Model Exported from COBRA Toolbox (emilpaulitz/PCM): genome-scale metabolic model of an organism or community that the file does not name
File Ath.Tsu_0.ecModel.tuned.xml in the GitHub repository emilpaulitz/PCM.
This file was generated using the exportModel function in RAVEN Toolbox 2 and OutputSBML in libSBML

The model has 2808 reactions, 1495 metabolites and 528 genes. Metabolites by compartment: chloroplast 1180, cytosol 105, chloroplastMembrane 101, plastoglobuli 96, outerChloroplastEnvelopeMembrane 12, thylakoidLumen 1.

Subsystems (reactions, genes):
- Reactions with no subsystem: 679, 528
- lipid remodeling, cold stress: 307, 2
- SLIME pseudo reaction: 210, 0
- transport: 151, 9
- export: 80, 0
- Nucleotide metabolism: 75, 13
- 2-Oxocarboxylic acid metabolism: 75, 27
- Carotenoid metabolism: 73, 13
- fatty acid synthesis: 67, 23
- porphyrin and chlorophyll metabolism: 61, 28
- Purine metabolism: 56, 25
- Pyrimidine metabolism: 56, 9
- Calvin-Benson cycle: 55, 25
- terpenoid backbone biosynthesis: 52, 19
- Starch and sucrose metabolism: 51, 24
- Phenylalanine, tyrosine and tryptophan biosynthesis: 46, 21
- Arginine and proline metabolism: 44, 23
- Glycine, serine and threonine metabolism: 44, 21
- Cysteine and methionine metabolism: 43, 15
- Alanine, aspartate and glutamate metabolism: 39, 17
- import: 38, 0
- Valine, leucine and isoleucine biosynthesis: 37, 15
- galactolipid synthesis, prokaryotic pathway: 36, 4
- MetaCyc:Calvin-Benson-Bassham cycle: 34, 19
- Lightreactions: 31, 60
- Water-water cycle: 31, 48
- Aminoacyl-tRNA biosynthesis: 31, 15
- MetaCyc:glycolysis I (from glucose 6-phosphate): 30, 18
- MetaCyc:gluconeogenesis I: 30, 15
- MetaCyc:phytyl diphosphate biosynthesis: 30, 10
- MetaCyc:glycolysis II (from fructose 6-phosphate): 28, 17
- MetaCyc:glycolysis IV: 27, 16
- Ubiquinone and other terpenoid-quinone biosynthesis: 27, 11
- exchange: 26, 0
- Pyruvate metabolism: 24, 9
- Selenocompound metabolism: 23, 10
- MetaCyc:geranylgeranyl diphosphate biosynthesis: 22, 10
- MetaCyc:plaunotol biosynthesis: 22, 10
- Glycolysis / Gluconeogenesis: 22, 12
- Oxidative phosphate pentose cycle: 22, 10
- Thiamine metabolism: 21, 5
- Lysine biosynthesis: 21, 7
- pseudo reaction: 20, 0
- MetaCyc:L-arginine biosynthesis II (acetyl cycle): 20, 13
- MetaCyc:Rubisco shunt: 20, 15
- MetaCyc:pyrimidine deoxyribonucleotides de novo biosynthesis I: 20, 3
- MetaCyc:sucrose biosynthesis I (from photosynthesis): 19, 9
- starch synthesis: 17, 9
- starch degradation: 16, 9
- Nitrogen metabolism: 16, 8
- Riboflavin metabolism: 16, 5
- MetaCyc:L-tryptophan biosynthesis: 16, 12
- Plastoquinone biosynthesis: 16, 10
- Shikimate Pathway: 16, 8
- galactolipid synthesis, eukaryotic pathway: 15, 3
- MetaCyc:methylerythritol phosphate pathway II: 14, 8
- Strigol biosynthesis: 14, 4
- MetaCyc:L-lysine biosynthesis VI: 13, 8
- photorespiration: 13, 8
- Nicotinate and nicotinamide metabolism: 13, 2
- MetaCyc:L-ornithine biosynthesis I: 13, 6
- Fructose and mannose metabolism: 13, 5
- Pantothenate and CoA biosynthesis: 13, 6
- Histidine metabolism: 13, 7
- MetaCyc:L-histidine biosynthesis: 13, 7
- MetaCyc:pyrimidine deoxyribonucleotide phosphorylation: 13, 3
- Phylloquinone biosynthesis: 13, 2
- MetaCyc:starch biosynthesis: 12, 7
- Glyoxylate and dicarboxylate metabolism: 12, 5
- Vitamin B6 metabolism: 12, 3
- MetaCyc:L-citrulline biosynthesis: 12, 6
- Galactose metabolism: 12, 1
- THF biosynthesis: 12, 6
- MetaCyc:L-leucine biosynthesis: 12, 8
- MetaCyc:vitamin E biosynthesis (tocopherols): 12, 5
- MetaCyc:methylerythritol phosphate pathway I: 11, 7
- MetaCyc:L-serine biosynthesis I: 11, 6
- MetaCyc:L-tyrosine degradation I: 11, 6
- MetaCyc:2-carboxy-1,4-naphthoquinol biosynthesis: 11, 4
- MetaCyc:vitamin E biosynthesis (tocotrienols): 11, 3
- Pentose phosphate pathway: 10, 4
- MetaCyc:L-phenylalanine biosynthesis II: 10, 7
- MetaCyc:D-galactose degradation I (Leloir pathway): 10, 1
- MetaCyc:sucrose biosynthesis II: 10, 3
- Glutathione metabolism: 10, 7
- MetaCyc:stachyose degradation: 10, 1
- Sulfur metabolism: 10, 5
- MetaCyc:3-(4-hydroxyphenyl)pyruvate biosynthesis: 10, 5
- MetaCyc:1,4-dihydroxy-2-naphthoate biosynthesis II (plants): 10, 3
- MetaCyc:pyrimidine deoxyribonucleotides de novo biosynthesis II: 10, 3
- ABA precursors: 10, 3
- MetaCyc:heme b biosynthesis I (aerobic): 9, 7
- MetaCyc:5-aminoimidazole ribonucleotide biosynthesis I: 9, 6
- MetaCyc:L-valine biosynthesis: 9, 4
- MetaCyc:TCA cycle variation V (plant): 9, 2
- MetaCyc:urea cycle: 9, 6
- C5-Branched dibasic acid metabolism: 9, 3
- MetaCyc:chorismate biosynthesis from 3-dehydroquinate: 9, 4
- cytokinin biosynthesis: 9, 1
- terpenoid backbone biosynthesis, MEP/DOXP pathway: 8, 4
- MetaCyc:trans, trans-farnesyl diphosphate biosynthesis: 8, 8
- MetaCyc:sucrose degradation II (sucrose synthase): 8, 3
- MetaCyc:inosine-5'-phosphate biosynthesis II: 8, 5
- MetaCyc:pyridoxal 5'-phosphate salvage II (plants): 8, 2
- MetaCyc:TCA cycle II (plants and fungi): 8, 2
- MetaCyc:pentose phosphate pathway (non-oxidative branch) I: 8, 4
- MetaCyc:L-phenylalanine biosynthesis III (cytosolic, plants): 8, 4
- MetaCyc:serotonin and melatonin biosynthesis II: 8, 2
- chlorophyll degradation: 8, 3
- IMP synthesis: 7, 7
- MetaCyc:jasmonic acid biosynthesis: 7, 7
- oxylipin metabolism: 7, 7
- MetaCyc:assimilatory sulfate reduction II: 7, 7
- sulfur assimilation: 7, 7
- MetaCyc:assimilatory sulfate reduction IV: 7, 7
- pyruvate decarboxylation: 7, 5
- phosphatidylglycerol synthesis, chloroplast: 7, 7
- MetaCyc:polyisoprenoid biosynthesis: 7, 8
- MetaCyc:flavin biosynthesis I (bacteria and plants): 7, 4
- MetaCyc:pyridoxal 5'-phosphate salvage I: 7, 2
- Porphyrin metabolism: 7, 5
- MetaCyc:L-tyrosine biosynthesis II: 7, 4
- MetaCyc:GDP-mannose biosynthesis: 7, 1
- MetaCyc:3-dehydroquinate biosynthesis I: 7, 4
- MetaCyc:sulfate activation for sulfonation: 6, 6
- MetaCyc:L-arginine biosynthesis I (via L-ornithine): 6, 5
- MetaCyc:3,8-divinyl-chlorophyllide a biosynthesis I (aerobic, light-dependent): 6, 6
- MetaCyc:photorespiration I: 6, 6
- MetaCyc:photorespiration III: 6, 6
- MetaCyc:UDP-alpha-D-glucose biosynthesis: 6, 2
- MetaCyc:tetrapyrrole biosynthesis I (from glutamate): 6, 5
- MetaCyc:NAD de novo biosynthesis I: 6, 2
- MetaCyc:nitrogen remobilization from senescing leaves: 6, 4
- MetaCyc:pyrimidine ribonucleotides interconversion: 6, 2
- MetaCyc:guanosine ribonucleotides de novo biosynthesis: 6, 2
- MetaCyc:D-galactose detoxification: 6, 0
- MetaCyc:L-Ndelta-acetylornithine biosynthesis: 6, 1
- MetaCyc:L-arginine degradation VI (arginase 2 pathway): 6, 1
- glycerolipid metabolism: 6, 2
- Inositol phosphate metabolism: 6, 3
- Glucosinolate biosynthesis: 6, 1
- Valine, leucine and isoleucine degradation: 6, 1
- MetaCyc:L-citrulline degradation: 6, 3
- Diterpenoid biosynthesis: 6, 2
- MetaCyc:neoxanthin biosynthesis: 6, 2
- MetaCyc:5-deoxystrigol biosynthesis: 6, 3
- MetaCyc:pentose phosphate pathway (oxidative branch) I: 5, 5
- MetaCyc:Inorganic Nitrogen Assimilation: 5, 4
- MetaCyc:adenosine ribonucleotides de novo biosynthesis: 5, 4
- MetaCyc:NAD(P)/NADPH interconversion: 5, 1
- diacylglycerol synthesis, chloroplast: 5, 1
- MetaCyc:glucose and glucose-1-phosphate degradation: 5, 1
- MetaCyc:NAD salvage (plants): 5, 1
- Butanoate metabolism: 5, 0
- MetaCyc:glyoxylate cycle: 5, 2
- MetaCyc:L-homoserine biosynthesis: 5, 3
- MetaCyc:pyrimidine ribonucleosides salvage I: 5, 2
- MetaCyc:thiamine diphosphate biosynthesis IV (eukaryotes): 5, 1
- MetaCyc:uracil degradation I (reductive): 5, 1
- MetaCyc:4-aminobenzoate biosynthesis I: 5, 6
- MetaCyc:tetrahydrofolate biosynthesis II: 5, 6
- Salicylic acid biosynthesis: 5, 2
- MetaCyc:phylloquinol biosynthesis: 5, 3
- MetaCyc:ornithine-citrulline shuttle: 4, 4
- lysine synthesis: 4, 4
- HCN detoxification: 4, 0
- sulfolipid synthesis, prokaryotic pathway: 4, 4
- MetaCyc:ammonia assimilation cycle II: 4, 4
- MetaCyc:glutamate-glutamine shuttle: 4, 4
- MetaCyc:L-methionine biosynthesis II: 4, 2
- MetaCyc:GDP-alpha-D-glucose biosynthesis: 4, 1
- MetaCyc:dTDP-beta-L-rhamnose biosynthesis: 4, 1
- glycerophospholipid metabolism: 4, 0
- MetaCyc:reactive oxygen species degradation: 4, 2
- MetaCyc:L-glutamine degradation I: 4, 4
- MetaCyc:NAD salvage pathway V (PNC V cycle): 4, 0
- MetaCyc:L-glutamate degradation IV: 4, 0
- MetaCyc:malate-oxaloacetate shuttle II: 4, 2
- MetaCyc:L-aspartate biosynthesis: 4, 2
- MetaCyc:L-aspartate degradation I: 4, 2
- Cyanoamino acid metabolism: 4, 0
- MetaCyc:gamma-glutamyl cycle (plant pathway): 4, 4
- MetaCyc:L-arginine degradation I (arginase pathway): 4, 1
- MetaCyc:L-proline biosynthesis III (from L-ornithine): 4, 0
- MetaCyc:L-phenylalanine degradation III: 4, 2
- MetaCyc:pyrimidine salvage pathway: 4, 3
- MetaCyc:mevalonate pathway I (eukaryotes and bacteria): 4, 2
- MetaCyc:purine deoxyribonucleosides salvage: 4, 4
- MetaCyc:homocysteine and cysteine interconversion: 4, 0
- MetaCyc:salicylate biosynthesis I: 4, 2
- MetaCyc:salicylate biosynthesis II: 4, 2
- MetaCyc:L-isoleucine biosynthesis I (from threonine): 4, 3
- MetaCyc:selenate reduction: 4, 4
- MetaCyc:zeaxanthin biosynthesis: 4, 2
- MetaCyc:trans-zeatin biosynthesis: 4, 1
- MetaCyc:thiazole component of thiamine diphosphate biosynthesis III: 4, 1
- 5'-Deoxyadenosine salvage: 4, 1
- PRPP synthesis: 4, 4
- Redox cofactors: 3, 2
- sulfolipid synthesis, eukaryotic pathway: 3, 3
- MetaCyc:L-threonine biosynthesis: 3, 3
- pyrophosphate recycling: 3, 2
- MetaCyc:superoxide radicals degradation: 3, 1
- MetaCyc:L-glutamate biosynthesis V: 3, 3
- MetaCyc:UTP and CTP de novo biosynthesis: 3, 2
- MetaCyc:S-adenosyl-L-methionine salvage II: 3, 1
- MetaCyc:adenosine nucleotides degradation I: 3, 0
- MetaCyc:CMP phosphorylation: 3, 1
- MetaCyc:putrescine biosynthesis I: 3, 3
- MetaCyc:4-aminobutanoate degradation I: 3, 0
- Biosynthesis of various nucleotide sugars: 3, 1
- MetaCyc:pseudouridine degradation: 3, 0
- MetaCyc:myo-inositol biosynthesis: 3, 2
- MetaCyc:cyanide detoxification I: 3, 0
- MetaCyc:guanosine deoxyribonucleotides de novo biosynthesis I: 3, 3
- MetaCyc:4-amino-2-methyl-5-diphosphomethylpyrimidine biosynthesis I: 3, 1
- MetaCyc:trans-lycopene biosynthesis II (oxygenic phototrophs and green sulfur bacteria): 3, 2
- CDP-diacylglycerol synthesis, chloroplast: 2, 2
- lysophosphatidic acid synthesis, chloroplast: 2, 1
- MetaCyc:ammonia assimilation cycle I: 2, 2
- MetaCyc:alpha-linolenate metabolites biosynthesis: 2, 2
- MetaCyc:traumatin and (Z)-3-hexen-1-yl acetate biosynthesis: 2, 2
- phosphatidic acid synthesis, chloroplast: 2, 1
- NAD synthesis: 2, 1
- Ascorbate and aldarate metabolism: 2, 1
- MetaCyc:glutathione-peroxide redox reactions: 2, 2
- MetaCyc:L-methionine degradation I (to L-homocysteine): 2, 0
- MetaCyc:adenine and adenosine salvage II: 2, 1
- Benzoate degradation: 2, 0
- Degradation of aromatic compounds: 2, 0
- Dioxin degradation: 2, 0
- Xylene degradation: 2, 0
- MetaCyc:L-alanine degradation II (to D-lactate): 2, 1
- MetaCyc:L-glutamate degradation I: 2, 1
- MetaCyc:malate-oxaloacetate shuttle I: 2, 1
- MetaCyc:glutathione biosynthesis: 2, 2
- MetaCyc:UTP and CTP dephosphorylation I: 2, 0
- MetaCyc:putrescine biosynthesis III: 2, 1
- MetaCyc:putrescine biosynthesis II: 2, 2
- MetaCyc:L-serine biosynthesis II: 2, 0
- MetaCyc:L-ornithine biosynthesis II: 2, 0
- MetaCyc:glycine biosynthesis: 2, 0
- MetaCyc:D-mannose degradation I: 2, 0
- MetaCyc:mannitol biosynthesis: 2, 0
- MetaCyc:mannitol degradation II: 2, 0
- MetaCyc:trehalose biosynthesis I: 2, 0
- MetaCyc:glycerol degradation I: 2, 0
- MetaCyc:gamma-glutamyl cycle: 2, 2
- MetaCyc:glutathione degradation: 2, 2
- MetaCyc:pyrimidine nucleobases salvage I: 2, 1
- MetaCyc:L-leucine degradation I: 2, 1
- MetaCyc:photosynthesis light reactions I (plastocyanin): 2, 2
- MetaCyc:L-valine degradation I: 2, 1
- Fatty acid metabolism: 2, 1
- Monoterpenoid biosynthesis: 2, 1
- MetaCyc:ent-kaurene biosynthesis I: 2, 2
- MetaCyc:pyrimidine deoxyribonucleosides salvage: 2, 0
- MetaCyc:L-isoleucine degradation I: 2, 1
- MetaCyc:methylglyoxal degradation I: 2, 1
- MetaCyc:methylglyoxal degradation VIII: 2, 1
- MetaCyc:glycine betaine biosynthesis III (plants): 2, 1
- MetaCyc:UDP-N-acetyl-D-glucosamine biosynthesis II: 2, 1
- MetaCyc:sucrose degradation III (sucrose invertase): 2, 1
- Tryptophan metabolism: 2, 2
- MetaCyc:gallate biosynthesis: 2, 1
- MetaCyc:L-proline biosynthesis I (from L-glutamate): 2, 0
- MetaCyc:L-proline degradation I: 2, 0
- MetaCyc:hydroxymethylpyrimidine salvage: 2, 1
- MetaCyc:cyanide degradation: 2, 0
- MetaCyc:seleno-amino acid biosynthesis (plants): 2, 2
- MetaCyc:phytochromobilin biosynthesis: 2, 1
- MetaCyc:beta-carotene biosynthesis: 2, 0
- MetaCyc:violaxanthin, antheraxanthin and zeaxanthin interconversion: 2, 1
- MetaCyc:abscisic acid biosynthesis: 2, 1
- MetaCyc:alpha-carotene biosynthesis: 2, 1
- MetaCyc:1D-myo-inositol hexakisphosphate biosynthesis III (Spirodela polyrrhiza): 2, 0
- MetaCyc:nonaprenyl diphosphate biosynthesis II: 2, 2
- MetaCyc:ascorbate glutathione cycle: 2, 2
- MetaCyc:CO2 fixation into oxaloacetate (anaplerotic): 2, 1
- MetaCyc:cyanate degradation: 2, 1
- MetaCyc:D-serine degradation: 2, 0
- MetaCyc:UDP-alpha-D-galactose biosynthesis: 2, 0
- UDP-galactose synthesis: 2, 0
- MetaCyc:UMP biosynthesis I: 1, 2
- UMP synthesis: 1, 2
- MetaCyc:geranyl diphosphate biosynthesis: 1, 0
- THF recycling: 1, 0
- MetaCyc:L-glutamine biosynthesis I: 1, 1
- glutamine synthesis: 1, 1
- lipid remodeling, heat shock stress: 1, 0
- MetaCyc:NADP biosynthesis: 1, 1
- NADP synthesis: 1, 1
- MetaCyc:nitrate reduction II (assimilatory): 1, 1
- nitrate assimilation: 1, 1
- phosphatidylglycerophosphate synthesis, chloroplast: 1, 1
- MetaCyc:L-glutamate biosynthesis IV: 1, 1
- MetaCyc:NADH repair (eukaryotes): 1, 1
- MetaCyc:urea degradation II: 1, 0
- MetaCyc:S-adenosyl-L-methionine biosynthesis: 1, 0
- MetaCyc:ethene biosynthesis I (plants): 1, 0
- MetaCyc:adenine and adenosine salvage VI: 1, 0
- MetaCyc:glycine degradation: 1, 1
- Propanoate metabolism: 1, 0
- MetaCyc:S-methyl-5-thio-alpha-D-ribose 1-phosphate degradation I: 1, 1
- MetaCyc:acetyl-CoA biosynthesis from citrate: 1, 0
- MetaCyc:L-asparagine degradation I: 1, 0
- MetaCyc:sulfite oxidation IV (sulfite oxidase): 1, 0
- MetaCyc:L-asparagine biosynthesis I: 1, 0
- MetaCyc:ethanol degradation II: 1, 1
- MetaCyc:4-aminobutanoate degradation IV: 1, 0
- Tyrosine metabolism: 1, 0
- MetaCyc:glycerol-3-phosphate shuttle: 1, 0
- MetaCyc:GDP-L-fucose biosynthesis I (from GDP-D-mannose): 1, 1
- MetaCyc:L-cysteine biosynthesis I: 1, 1
- MetaCyc:adenosine deoxyribonucleotides de novo biosynthesis I: 1, 1
- MetaCyc:guanosine nucleotides degradation I: 1, 0
- MetaCyc:guanosine nucleotides degradation II: 1, 0
- MetaCyc:guanine and guanosine salvage III: 1, 0
- MetaCyc:pyrimidine ribonucleosides salvage II: 1, 0
- MetaCyc:monoterpene biosynthesis: 1, 0
- MetaCyc:pyrimidine deoxyribonucleotides dephosphorylation: 1, 0
- MetaCyc:plastoquinol-9 biosynthesis I: 1, 1
- MetaCyc:lutein biosynthesis: 1, 0
- Carotenoid biosynthesis: 1, 1
- MetaCyc:hexaprenyl diphosphate biosynthesis: 1, 0
- MetaCyc:heptaprenyl diphosphate biosynthesis: 1, 0
- MetaCyc:octaprenyl diphosphate biosynthesis: 1, 0
- MetaCyc:nonaprenyl diphosphate biosynthesis I: 1, 0
- MetaCyc:NADPH repair (eukaryotes): 1, 1
- ADN salvage: 1, 1
- MetaCyc:sulfoquinovosyl diacylglycerol biosynthesis: 1, 1
- Exchange and demand reactions: 1, 0

Biomass reaction BiomassRxn (biomass): 5 H2O, water + 10 Adenosine 5-triphosphate + 6 Nicotinamide adenine dinucleotide phosphate - reduced + 2.5 O2, oxygen + Glucose + 5 H+, proton + Lipid + Nicotinamide adenine dinucleotide + Nucleotides lump metabolite + Secondary metabolites and precursors prod. in chloroplast + Pigments + Proteins + Starch, X+5 glucose units => 5 Nicotinamide adenine dinucleotide phosphate + 10 Adenosine 5-diphosphate + 10 Orthophosphate

Biomass reaction PigmentPool (biomass): 0.1305 beta-Carotene + [PR010401] Chlorophyll_a + 0.3212 [PR010401] Chlorophyll_b + 0.1 (3Z)-Phytochromobilin + 0.0112 Zeaxanthin + 0.0112 Antheraxanthin + 0.1497 Lutein + 0.0596 neoxanthin + 0.0112 Violaxanthin + 0.1 epsilon-Carotene + 0.1 7,8-Dihydro-beta-carotene => Pigments